One subsystem of AGORA2 Bifidobacterium breve DSM 20213, a genome-scale metabolic model of Bifidobacterium breve DSM 20213, version 2.01: 48 reactions and 32 genes.

1. Adenylate Kinase, EC 2.7.4.3
   AMP + ATP <=> 2 ADP  (cytosol)
   Genes: 518634.7.1438_17.peg

2. adenylate kinase (dTTP)
   AMP + dTTP <=> ADP + dTDP  (cytosol)
   Genes: 518634.7.1438_17.peg

3. Adentylate Kinase (GTP), EC 2.7.4.10, 2.7.4.4
   AMP + GTP <=> ADP + GDP  (cytosol)
   Genes: 518634.7.1438_17.peg

4. Adenylate Cyclase, EC 4.6.1.1
   ATP => 3,5-cyclic AMP(1-) + Diphosphate  (cytosol)
   Genes: (BBBR_RS01410 [WP_003828190.1] or BBBR_RS00300) or (BBBR_RS00300 or BBBR_RS01410 [WP_003828190.1])

5. ADPribose Diphosphatase, EC 3.6.1.13
   ADPribose + H2O => AMP + 2 H+ + alpha-D-Ribose 5-phosphate  (cytosol)
   Genes: BBBR_RS03590 or BBBR_RS06320 [WP_003830579.1] or BBBR_RS02060 or BBBR_RS03565 [WP_003828931.1] or BBBR_RS03565

6. Adenylosuccinate Synthase, EC 6.3.4.4
   L-aspartate + GTP + IMP => N6-(1,2-Dicarboxyethyl)-AMP + GDP + 2 H+ + phosphate  (cytosol)
   Genes: 518634.7.153.peg

7. 3, 5-Bisphosphate Nucleotidase, EC 3.1.3.7, 3.1.3.97
   H2O + adenosine 3,5-bismonophosphate(4-) => AMP + phosphate  (cytosol)

8. Deoxyguanylate Kinase (dGMP:ATP), EC 2.7.4.12, 2.7.4.13, 2.7.4.8
   ATP + dGMP <=> ADP + dGDP  (cytosol)
   Genes: (gmk [WP_003828700.1] or gmk [BBBR_RS02925]) or (gmk [BBBR_RS02925] or gmk [WP_003828700.1])

9. adenylate kinase (dGTP)
   AMP + dGTP <=> ADP + dGDP  (cytosol)
   Genes: 518634.7.1438_17.peg

10. IMP Dehydrogenase, EC 1.1.1.205
   H2O + IMP + NAD+ => H+ + NADH + Xanthosine 5-phosphate  (cytosol)
   Genes: 518634.7.817_19.peg

11. GMP Synthase, EC 6.3.5.2
   ATP + L-glutamine + H2O + Xanthosine 5-phosphate => AMP + L-glutamate + GMP + 2 H+ + Diphosphate  (cytosol)
   Genes: 518634.7.1147_17.peg or 518634.7.1555_17.peg

12. Guanylate Kinase (GMP:ATP), EC 2.7.4.8
   ATP + GMP <=> ADP + GDP  (cytosol)
   Genes: (gmk [BBBR_RS02925] or gmk [WP_003828700.1]) or (gmk [BBBR_RS02925] or gmk [WP_003828700.1])

13. guanylate kinase (GMPdATP), EC 2.7.4.8
   dATP + GMP <=> dADP + GDP  (cytosol)
   Genes: gmk [BBBR_RS02925] or gmk [WP_003828700.1]

14. adenylate kinase (dATP)
   AMP + dATP <=> ADP + dADP  (cytosol)
   Genes: 518634.7.1438_17.peg

15. ATP:AMP Phosphotransferase Ec:2.7.4.11
   ATP + dAMP(2-) <=> ADP + dADP  (cytosol)
   Genes: BBBR_RS08245 [WP_003829904.1] or BBBR_RS08245

16. 5-Nucleotidase (GMP), EC 3.1.3.5
   GMP + H2O => Guanosine + phosphate  (cytosol)
   Genes: BBBR_RS07130

17. Guanosine ribohydrolase, EC 3.2.2.1
   Guanosine + H2O => Guanine + D-ribose  (cytosol)
   Genes: BBBR_RS01640 or rihC [BBBR_RS07450]

18. Guanosine Aminohydrolase, EC 3.5.4.15
   Guanosine + H2O + H+ <=> Ammonium + xanthosine  (cytosol)
   Genes: hisI [BBBR_RS05295] or hisI [WP_015438852.1]

19. Xanthosine hydrolase, EC 3.2.2.8
   H2O + xanthosine => D-ribose + Xanthine  (cytosol)
   Genes: rihC [BBBR_RS07450] or BBBR_RS01640

20. 5-Nucleotidase (XMP), EC 3.1.3.5
   H2O + Xanthosine 5-phosphate => phosphate + xanthosine  (cytosol)
   Genes: BBBR_RS07130

21. Inosine hydrolase, EC 3.2.2.8
   H2O + Inosine => Hypoxanthine + D-ribose  (cytosol)
   Genes: rihC [BBBR_RS07450] or BBBR_RS01640

22. ATP:nucleoside-phosphate phosphotransferase
   ATP + Nucleoside phosphate <=> ADP + Nucleoside diphosphate  (cytosol)
   Genes: gmk [BBBR_RS02925] or gmk [WP_003828700.1]

23. 5-Nucleotidase (dAMP), EC 3.1.3.5, 3.1.3.89
   dAMP(2-) + H2O => 2-deoxyadenosine + phosphate  (cytosol)
   Genes: BBBR_RS07130

24. 5-Nucleotidase (AMP), EC 3.1.3.5
   AMP + H2O => Adenosine + phosphate  (cytosol)
   Genes: BBBR_RS07130

25. Adenosine Kinase, EC 2.7.1.20, 2.7.1.74
   Adenosine + ATP => ADP + AMP + H+  (cytosol)
   Genes: WP_032738169.1 or coaE [BBBR_RS03545]

26. 5-Nucleotidase (dGMP), EC 3.1.3.5, 3.1.3.89
   dGMP + H2O => Deoxyguanosine + phosphate  (cytosol)
   Genes: BBBR_RS07130

27. Ribonucleoside-Diphosphate Reductase (ADP), EC 1.17.4.1
   ADP + Reduced thioredoxin => dADP + H2O + Oxidized thioredoxin  (cytosol)
   Genes: nrdF [BBBR_RS09710] and nrdI [BBBR_RS09720] and nrdE [BBBR_RS09715]

28. Ribonucleoside-Diphosphate Reductase (GDP), EC 1.17.4.1
   GDP + Reduced thioredoxin => dGDP + H2O + Oxidized thioredoxin  (cytosol)
   Genes: nrdE [BBBR_RS09715] and nrdF [BBBR_RS09710] and nrdI [BBBR_RS09720]

29. Ribonucleoside-Diphosphate Reductase (UDP), EC 1.17.4.1
   Reduced thioredoxin + UDP => dUDP + H2O + Oxidized thioredoxin  (cytosol)
   Genes: nrdE [BBBR_RS09715] and nrdF [BBBR_RS09710] and nrdI [BBBR_RS09720]

30. adenylate kinase (dUTP)
   AMP + dUTP <=> ADP + dUDP  (cytosol)
   Genes: 518634.7.1438_17.peg

31. ATP:dUMP Phosphotransferase, EC 3.2.1.18
   ATP + dUMP <=> ADP + dUDP  (cytosol)
   Genes: (gmk [WP_003828700.1] or gmk [BBBR_RS02925]) or tmk [WP_003828045.1]

32. ribonucleoside-triphosphate reductase (ATP), EC 1.17.4.2
   ATP + Reduced thioredoxin => dATP + H2O + Oxidized thioredoxin  (cytosol)
   Genes: nrdD [BBBR_RS07535]

33. ribonucleoside-triphosphate reductase (GTP), EC 1.17.4.2
   GTP + Reduced thioredoxin => dGTP + H2O + Oxidized thioredoxin  (cytosol)
   Genes: nrdD [BBBR_RS07535]

34. Nucleoside triphosphate tripolyhydrolase, EC 3.1.5.1
   dGTP + H2O => Deoxyguanosine + triphosphate(5-)  (cytosol)
   Genes: BBBR_RS02395 [WP_003828522.1] or BBBR_RS02395

35. adenylate kinase (Inorganic triphosphate), EC 2.7.4.3
   AMP + triphosphate(5-) <=> ADP + Diphosphate  (cytosol)
   Genes: BBBR_RS08245 [WP_003829904.1] or BBBR_RS08245

36. Sulfate Adenylyltransferase, EC 2.7.7.4
   ATP + H+ + sulfate => 5-adenylyl sulfate(2-) + Diphosphate  (cytosol)
   Genes: 518634.7.718_4.peg or 518634.7.720_11.peg or 518634.7.721_11.peg

37. Thymidylate Synthase, EC 2.1.1.45
   dUMP + 5,10-Methylenetetrahydrofolate => 7,8-Dihydrofolate + dTMP  (cytosol)
   Genes: 518634.7.1498_20.peg

38. DTMP Kinase, EC 2.7.4.12, 2.7.4.13, 2.7.4.9
   ATP + dTMP => ADP + dTDP  (cytosol)
   Genes: tmk [BBBR_RS00790] or tmk [WP_003828045.1]

39. UMP Kinase, EC 2.7.4.14, 2.7.4.22, 2.7.4.4
   ATP + UMP <=> ADP + UDP  (cytosol)
   Genes: (BBBR_RS08245 or BBBR_RS08245 [WP_003829904.1]) or (gmk [BBBR_RS02925] or gmk [WP_003828700.1])

40. adenylate kinase (CTP)
   AMP + CTP <=> ADP + CDP  (cytosol)
   Genes: 518634.7.1438_17.peg

41. Ribonucleoside-Diphosphate Reductase (CDP), EC 1.17.4.1
   CDP + Reduced thioredoxin => dCDP + H2O + Oxidized thioredoxin  (cytosol)
   Genes: nrdI [BBBR_RS09720] and nrdF [BBBR_RS09710] and nrdE [BBBR_RS09715]

42. adenylate kinase (dCTP)
   AMP + dCTP <=> ADP + dCDP  (cytosol)
   Genes: 518634.7.1438_17.peg

43. CTP Synthase (NH3), EC 6.3.4.2
   ATP + Ammonium + UTP => ADP + CTP + 2 H+ + phosphate  (cytosol)
   Genes: BBBR_RS04370 or (BBBR_RS03195 [WP_003828800.1] or BBBR_RS03195)

44. dCTP deaminase, EC 3.5.4.13
   CTP + H2O + H+ => Ammonium + UTP  (cytosol)
   Genes: dcd [WP_003827803.1] or dcd [BBBR_RS09565]

45. ribonucleoside-triphosphate reductase (UTP), EC 1.17.4.2
   Reduced thioredoxin + UTP => dUTP + H2O + Oxidized thioredoxin  (cytosol)
   Genes: nrdD [BBBR_RS07535]

46. Uridine triphosphate:AMP phosphotransferase, EC 2.7.4.10
   AMP + UTP <=> ADP + UDP  (cytosol)
   Genes: 518634.7.1438_17.peg

47. ribonucleoside-triphosphate reductase (CTP), EC 1.17.4.2
   CTP + Reduced thioredoxin => dCTP + H2O + Oxidized thioredoxin  (cytosol)
   Genes: nrdD [BBBR_RS07535]

48. dCTP deaminase, EC 3.5.4.13
   dCTP + H2O + H+ => dUTP + Ammonium  (cytosol)
   Genes: dcd [BBBR_RS09565] or dcd [WP_003827803.1]

Genes: 518634.7.1438_17.peg, BBBR_RS08245, BBBR_RS01410, BBBR_RS00300, WP_032738169.1, coaE, BBBR_RS03590, BBBR_RS06320, BBBR_RS02060, BBBR_RS03565, 518634.7.153.peg, BBBR_RS04370, BBBR_RS03195, dcd, gmk, tmk, 518634.7.1147_17.peg, 518634.7.1555_17.peg, BBBR_RS01640, rihC, 518634.7.817_19.peg, BBBR_RS07130, BBBR_RS02395, nrdF, nrdI, nrdE, nrdD, 518634.7.718_4.peg, 518634.7.720_11.peg, 518634.7.721_11.peg, 518634.7.1498_20.peg, hisI

Subsystem: Nucleotide interconversion